One subsystem of Result_E_coli_K12_iJO1366 (ankueken/SCC), a genome-scale metabolic model of Escherichia coli str. K-12 substr. MG1655: 8 reactions and 10 genes.

1. Isocitrate lyase, EC 4.1.3.1
   Isocitrate -> Glyoxylate + Succinate  (cytosol)
   Genes: aceA [b4015]

2. malate synthase, EC 4.1.3.2
   Acetyl-CoA + Glyoxylate + H2O -> CoA + H+ + L-Malate  (cytosol)
   Genes: aceB [b4014] or glcB [b2976]

3. malic enzyme (NAD), EC 1.1.1.38
   L-Malate + NAD+ -> CO2 + NADH + Pyruvate  (cytosol)
   Genes: maeA [b1479]

4. malic enzyme (NADP), EC 1.1.1.40
   L-Malate + NADP+ -> CO2 + NADPH + Pyruvate  (cytosol)
   Genes: maeB [b2463]

5. inorganic diphosphatase, EC 3.6.1.1
   H2O + Diphosphate -> H+ + 2 Phosphate  (cytosol)
   Genes: umpG [b2744] or ppa [b4226] or ppx [b2502]

6. inorganic triphosphatase, EC 3.6.1.1
   H2O + Inorganic triphosphate -> H+ + Phosphate + Diphosphate  (cytosol)
   Genes: ppx [b2502] or umpG [b2744]

7. phosphoenolpyruvate carboxylase, EC 4.1.1.31
   CO2 + H2O + Phosphoenolpyruvate -> H+ + Oxaloacetate + Phosphate  (cytosol)
   Genes: ppc [b3956]

8. phosphoenolpyruvate carboxykinase, EC 4.1.1.49
   ATP + Oxaloacetate -> ADP + CO2 + Phosphoenolpyruvate  (cytosol)
   Genes: pck [b3403]

Genes: aceA, aceB, glcB, maeA, maeB, umpG, ppa, ppx, ppc, pck

Subsystem: Anaplerotic Reactions